Lysine metabolism in Enterococcus faecalis SS 7
Subsystem of AGORA2 Enterococcus faecalis SS 7, a genome-scale metabolic model of Enterococcus faecalis SS 7, version 2.01. It holds 7 reactions and 8 genes.

1. 4-hydroxy-tetrahydrodipicolinate synthase (4HTHDS)
   L-Aspartate 4-semialdehyde + Pyruvate <-> 4-hydroxy-tetrahydrodipicolinate + Water + proton  (cytosol)
   Genes: 1169298.3.1098.peg or 1169298.3.2766.peg or 1169298.3.434.peg

2. 4-hydroxy-tetrahydrodipicolinate reductase (4HTHDR)
   4-hydroxy-tetrahydrodipicolinate + proton + Nicotinamide adenine dinucleotide - reduced <-> Water + Nicotinamide adenine dinucleotide + 2,3,4,5-Tetrahydrodipicolinate  (cytosol)
   Genes: 1169298.3.1400.peg

3. L,L-diaminopimelate aminotransferase (irreversible) (26DAPLLATi)
   L-glutamate + Water + proton + 2,3,4,5-Tetrahydrodipicolinate -> LL-2,6-Diaminoheptanedioate + 2-Oxoglutarate  (cytosol)
   Genes: 1169298.3.1047.peg

4. diaminopimelate epimerase (DAPE), EC 5.1.1.7
   LL-2,6-Diaminoheptanedioate <-> meso-2,6-Diaminoheptanedioate  (cytosol)
   Genes: WO3_RS05560

5. Acetyl-L,L-diaminopimelate aminotransferase (ACEDIPIT), EC 2.6.1.-
   2-Oxoglutarate + N6-Acetyl-LL-2,6-diaminoheptanedioate <-> N Acetyl L 2 amino 6 oxopimelate + L-glutamate  (cytosol)
   Genes: 1169298.3.1048.peg

6. N-acetyl-L,L-diaminopimelate deacetylase irreversible (DAPDAi)
   Water + N6-Acetyl-LL-2,6-diaminoheptanedioate -> LL-2,6-Diaminoheptanedioate + Acetate  (cytosol)
   Genes: 1169298.3.384_17.peg

7. lysine decarboxylase (LYSDC), EC 4.1.1.18
   proton + L-lysine -> 1,5-Diaminopentane + Carbon dioxide  (cytosol)

Genes: 1169298.3.1047.peg, 1169298.3.1400.peg, 1169298.3.1098.peg, 1169298.3.2766.peg, 1169298.3.434.peg, 1169298.3.1048.peg, 1169298.3.384_17.peg, WO3_RS05560